One subsystem of AGORA2 Streptococcus mutans ATCC 25175, a genome-scale metabolic model of Streptococcus mutans ATCC 25175, version 2.01: 3 reactions and 1 gene.

- H2O + 1D-myo-inositol 1-phosphate(2-) -> myo-inositol + phosphate in the cytosol. Myo-Inositol 1-Phosphatase (EC 3.1.3.25), encoded by g.31498.CDS.1763. Rhea 27673; KEGG R01185; MetaNetX MNXR101570.
- H2O + 1D-myo-inositol 3-phosphate(2-) -> myo-inositol + phosphate in the cytosol. Myo-Inositol 3-Phosphatase (EC 3.1.3.25), encoded by g.31498.CDS.1763. Rhea 30742; KEGG R01187; MetaNetX MNXR101574.
- H2O + 1D-myo-inositol 4-phosphate(2-) -> myo-inositol + phosphate in the cytosol. Myo-Inositol 4-Phosphatase (EC 3.1.3.25), encoded by g.31498.CDS.1763. Rhea 30738; KEGG R01186; MetaNetX MNXR101579.

Subsystem: Inositol phosphate metabolism